Arginine and proline metabolism in Mycoplasma penetrans (strain HF-2)
Subsystem of Path2Models BMID000000141275, a genome-scale metabolic model of Mycoplasma penetrans (strain HF-2). It holds 13 reactions and 10 genes.
The model assigns no subsystems; reactions are grouped by the KEGG pathway of their KEGG reaction, so a group may be only a fragment of its pathway. Arrows are two-way because the pipeline did not curate directions.

reaction | equation | compartment | EC | gene rule | PMID
4-Aminobutyraldehyde:NAD+ oxidoreductase | H2O + 4-ammoniobutanal + NADP(+) <=> 2 H(+) + 4-aminobutanoate + NADPH | intracellular | 1.2.1.3 | MYPE3920 | -
4-aminobutanal:NAD+ 1-oxidoreductase | H2O + 4-ammoniobutanal + NAD(+) <=> 2 H(+) + NADH(2-) + 4-aminobutanoate | intracellular | 1.2.1.-, 1.2.1.19, 1.2.1.3 | MYPE3920 | -
N4-Acetylaminobutanal:NAD+ oxidoreductase | 2 H(+) + NADH(2-) + 4-acetamidobutanoate <=> 4-acetamidobutanal + H2O + NAD(+) | intracellular | 1.2.1.3 | MYPE3920 or MetaCyc_GJBP_416_MONOMER or MetaCyc_GJBP_436_MONOMER | -
N-succinyl-L-glutamate 5-semialdehyde:NAD+ oxidoreductase | 2 H(+) + NADH(2-) + N-(3-carboxylatopropanoyl)-L-glutamate(3-) <=> N-succinyl-L-glutamic 5-semialdehyde(2-) + H2O + NAD(+) | intracellular | 1.2.1.71 | MetaCyc_GJBP_416_MONOMER or MetaCyc_GJBP_436_MONOMER | -
L-Glutamine amidohydrolase | H2O + L-glutamine zwitterion <=> NH4(+) + L-glutamate | intracellular | 1.4.1.13, 1.4.7.1, 3.5.1.2, 3.5.1.38, 4.3.3.6, 6.3.5.4, 6.3.5.5 | - | -
ATP:carbamate phosphotransferase | 2 H(+) + carbamoyl phosphate(2-) + ADP <=> CO(2) + NH4(+) + ATP | intracellular | 2.7.2.2 | MYPE6100 or MetaCyc_GJBP_636_MONOMER | -
Carbon-dioxide:ammonia ligase (ADP-forming,carbamate-phosphorylating) | 3 H(+) + carbamoyl phosphate(2-) + 2 ADP + phosphate <=> CO(2) + NH4(+) + H2O + 2 ATP | intracellular | 6.3.4.16 | MYPE6100 | -
L-Arginine iminohydrolase | H2O + L-argininium(1+) <=> NH4(+) + L-citrulline zwitterion | intracellular | 3.5.3.15, 3.5.3.6 | MYPE6080 or MetaCyc_GJBP_634_MONOMER | -
Carbamoyl-phosphate:L-ornithine carbamoyltransferase | H(+) + L-citrulline zwitterion + phosphate <=> L-ornithinium(1+) + carbamoyl phosphate(2-) | intracellular | 2.1.3.3 | MYPE6090 or MetaCyc_GJBP_635_MONOMER | -
L-Arginine,NADPH:oxygen oxidoreductase (nitric-oxide-forming) | 4 H2O + 2 L-citrulline zwitterion + 2 nitric oxide + 3 NADP(+) <=> H(+) + 4 dioxygen + 3 NADPH + 2 L-argininium(1+) | intracellular | 1.14.13.165, 1.14.13.39 | MYPE6080 | -
2-(Nomega-L-arginino)succinate arginine-lyase (fumarate-forming) | L-argininium(1+) + fumarate(2-) <=> (N(omega)-L-arginino)succinate(1-) | intracellular | 4.3.2.1 | - | -
L-Citrulline:L-aspartate ligase (AMP-forming) | H(+) + diphosphate(3-) + AMP + (N(omega)-L-arginino)succinate(1-) <=> L-citrulline zwitterion + ATP + L-aspartate(1-) | intracellular | 6.3.4.5 | - | -
R00135 | H2O + a peptide <=> L-proline + a peptide | intracellular | 3.4.11.5 | MYPE8330 | -

Genes: MYPE6100, MetaCyc_GJBP_636_MONOMER, MYPE6090, MetaCyc_GJBP_635_MONOMER, MYPE8330, MYPE3920, MetaCyc_GJBP_416_MONOMER, MetaCyc_GJBP_436_MONOMER, MYPE6080, MetaCyc_GJBP_634_MONOMER